A KEGG organism pathway
Organism: Paraburkholderia phenoliruptrix (Prokaryotes > Bacteria > Betaproteobacteria > Paraburkholderia) (part 4 of 10)
Projected from a reference pathway through KEGG orthologs, so not all of it need apply to this organism.

Reaction sequence 48:
3) (2R,3S)-3-Isopropylmalate <=> 4-Methyl-2-oxopentanoate. (2R,3S)-3-Isopropylmalate + NAD+ <=> (2S)-2-Isopropyl-3-oxosuccinate + NADH + H+ (R04426, EC 1.1.1.85). Catalysed by 3-isopropylmalate dehydrogenase: BUPH_01466. Then: 4-Methyl-2-oxopentanoate + CO2 <=> (2S)-2-Isopropyl-3-oxosuccinate (R01652). Non-enzymatic.

Reaction sequence 49 (genes listed for only part of it):
1) Acetyl-CoA <=> Malonyl-CoA. ATP + Acetyl-CoA + HCO3- <=> ADP + Orthophosphate + Malonyl-CoA (R00742, EC 6.4.1.2). Catalysed by acetyl-CoA carboxylase, biotin carboxylase subunit: BUPH_03594; acetyl-CoA carboxylase carboxyl transferase subunit alpha: BUPH_02795; acetyl-CoA carboxylase carboxyl transferase subunit beta: BUPH_01474; acetyl-CoA carboxylase biotin carboxyl carrier protein: BUPH_03593.
2) Malonyl-CoA <=> Malonyl-[acyl-carrier protein]. Malonyl-CoA + Acyl-carrier protein <=> CoA + Malonyl-[acyl-carrier protein] (R01626, EC 2.3.1.39). Catalysed by [acyl-carrier-protein] S-malonyltransferase: BUPH_03122.
3) From the substrate of step 1: Acetyl-CoA <=> Acetyl-[acyl-carrier protein]. Reaction R01624. No gene is listed for this step.
4) Acetyl-[acyl-carrier protein] + Malonyl-[acyl-carrier protein] <=> Acetoacetyl-[acp]. Reaction R04355 (BUPH_03251, BUPH_03255, BUPH_03119, BUPH_03252), as in step 1 of reaction sequence 1.
* Alternative to steps 3-4: Acetyl-CoA + Malonyl-[acyl-carrier protein] <=> Acetoacetyl-[acp]. Acetyl-CoA + Malonyl-[acyl-carrier protein] <=> Acetoacetyl-[acp] + CoA + CO2 (R10707, EC 2.3.1.180). Catalysed by 3-oxoacyl-[acyl-carrier-protein] synthase III: BUPH_03123, BUPH_03789, BUPH_03791.

Reaction sequence 50:
1) D-Glucose 1-phosphate <=> dTDP-glucose. dTTP + D-Glucose 1-phosphate <=> Diphosphate + dTDP-glucose (R02328, EC 2.7.7.24). Catalysed by glucose-1-phosphate thymidylyltransferase: BUPH_04547, BUPH_04587.
2) dTDP-glucose <=> dTDP-4-oxo-6-deoxy-D-glucose. dTDP-glucose <=> dTDP-4-oxo-6-deoxy-D-glucose + H2O (R06513, EC 4.2.1.46). Catalysed by dTDP-glucose 4,6-dehydratase: BUPH_04546, BUPH_08185.
3) dTDP-4-oxo-6-deoxy-D-glucose <=> dTDP-4-dehydro-beta-L-rhamnose (R06514, EC 5.1.3.13). Catalysed by dTDP-4-dehydrorhamnose 3,5-epimerase: BUPH_01776, BUPH_04548, BUPH_04588.
4) dTDP-4-dehydro-beta-L-rhamnose <=> dTDP-L-rhamnose. dTDP-L-rhamnose + NADP+ <=> dTDP-4-dehydro-beta-L-rhamnose + NADPH + H+ (R02777, EC 1.1.1.133). Catalysed by dTDP-4-dehydrorhamnose reductase: BUPH_01656, BUPH_04549, rfbD (BUPH_08350).

Reaction sequence 51:
1) Octanoyl-[acp] <=> [Lipoyl-carrier protein E2]-N6-octanoyl-L-lysine. Octanoyl-[acp] + Lipoyl-carrier protein E2 <=> [Lipoyl-carrier protein E2]-N6-octanoyl-L-lysine + Acyl-carrier protein (R12427, EC 2.3.1.181). Catalysed by lipoyl(octanoyl) transferase: BUPH_04129.
2) [Lipoyl-carrier protein E2]-N6-octanoyl-L-lysine <=> Enzyme N6-(dihydrolipoyl)lysine. [Lipoyl-carrier protein E2]-N6-octanoyl-L-lysine + [Fe-S] cluster scaffold protein carrying a [4Fe-4S]2+ cluster + 2 S-Adenosyl-L-methionine + 2 Reduced [2Fe-2S] ferredoxin + 8 H+ <=> Enzyme N6-(dihydrolipoyl)lysine + [Fe-S] cluster scaffold protein + 2 Hydrogen sulfide + 4 Fe2+ + 2 L-Methionine + 2 5'-Deoxyadenosine + 2 Oxidized [2Fe-2S] ferredoxin (R12423, EC 2.8.1.8). Catalysed by lipoyl synthase: BUPH_04130.
3) From the substrate of step 1: Octanoyl-[acp] <=> [Glycine cleavage system H]-N6-octanoyl-L-lysine. Octanoyl-[acp] + Glycine cleavage system H <=> [Glycine cleavage system H]-N6-octanoyl-L-lysine + Acyl-carrier protein (R12428, EC 2.3.1.181). Catalysed by lipoyl(octanoyl) transferase: BUPH_04129.
4) [Glycine cleavage system H]-N6-octanoyl-L-lysine <=> Dihydrolipoylprotein. [Glycine cleavage system H]-N6-octanoyl-L-lysine + [Fe-S] cluster scaffold protein carrying a [4Fe-4S]2+ cluster + 2 S-Adenosyl-L-methionine + 2 Reduced [2Fe-2S] ferredoxin + 8 H+ <=> Dihydrolipoylprotein + [Fe-S] cluster scaffold protein + 2 Hydrogen sulfide + 4 Fe2+ + 2 L-Methionine + 2 5'-Deoxyadenosine + 2 Oxidized [2Fe-2S] ferredoxin (R12424, EC 2.8.1.8). Catalysed by lipoyl synthase: BUPH_04130.

Reaction sequence 52:
1) Hydroxyproline <=> cis-4-Hydroxy-D-proline (R03296, EC 5.1.1.8). Catalysed by 4-hydroxyproline epimerase: BUPH_00701.
2) cis-4-Hydroxy-D-proline <=> 1-Pyrroline-4-hydroxy-2-carboxylate. cis-4-Hydroxy-D-proline + Acceptor <=> 1-Pyrroline-4-hydroxy-2-carboxylate + Reduced acceptor (R11428, EC 1.5.99.-). Catalysed by D-hydroxyproline dehydrogenase subunit beta: BUPH_00700; D-hydroxyproline dehydrogenase subunit alpha: BUPH_00698; D-hydroxyproline dehydrogenase subunit gamma: BUPH_00488, BUPH_00699.
3) 1-Pyrroline-4-hydroxy-2-carboxylate <=> 2,5-Dioxopentanoate. 1-Pyrroline-4-hydroxy-2-carboxylate + H2O <=> 2,5-Dioxopentanoate + Ammonia (R02280, EC 3.5.4.22). Catalysed by 1-pyrroline-4-hydroxy-2-carboxylate deaminase: BUPH_00702.
4) 2,5-Dioxopentanoate <=> 2-Oxoglutarate. 2,5-Dioxopentanoate + NADP+ + H2O <=> 2-Oxoglutarate + NADPH + H+ (R00264, EC 1.2.1.26, 1.2.1.3). Catalysed by aldehyde dehydrogenase (NAD+): BUPH_01212, BUPH_01984, BUPH_02090, BUPH_02469, BUPH_02682, BUPH_04480, BUPH_04506, BUPH_04697, BUPH_05335, BUPH_05837, BUPH_05890, BUPH_05936; 2,5-dioxopentanoate dehydrogenase: BUPH_06164.

Reaction sequence 53:
1) GMP <=> Guanosine. GMP + H2O <=> Guanosine + Orthophosphate (R01227, EC 3.1.3.5). Catalysed by 5'-nucleotidase: BUPH_04246; 5'/3'-nucleotidase: BUPH_02272.
2) Guanosine <=> Guanine. Guanosine + Orthophosphate <=> Guanine + alpha-D-Ribose 1-phosphate (R02147, EC 2.4.2.1). Catalysed by purine-nucleoside/S-methyl-5'-thioadenosine phosphorylase / adenosine deaminase: BUPH_02265; purine/pyrimidine-nucleoside phosphorylase: BUPH_01538.
3) Guanine <=> Xanthine. Guanine + H2O <=> Xanthine + Ammonia (R01676, EC 3.5.4.3). Catalysed by guanine deaminase: BUPH_03246.
4) Xanthine <=> Urate. Reaction R02103 (BUPH_00214, BUPH_05872, BUPH_00215, BUPH_05871, BUPH_03242, BUPH_04385, BUPH_03243, BUPH_04386, BUPH_00216, BUPH_05870), as in step 7 of reaction sequence 29.

Reaction sequence 54:
1) Ectoine <=> N(alpha)-Acetyl-L-2,4-diaminobutyrate. Ectoine + H2O <=> N(alpha)-Acetyl-L-2,4-diaminobutyrate (R09800, EC 3.5.4.44). Catalysed by ectoine hydrolase: BUPH_00896.
2) N(alpha)-Acetyl-L-2,4-diaminobutyrate <=> L-2,4-Diaminobutanoate. N(alpha)-Acetyl-L-2,4-diaminobutyrate + H2O <=> L-2,4-Diaminobutanoate + Acetate (R09801, EC 3.5.1.125). Catalysed by N2-acetyl-L-2,4-diaminobutanoate deacetylase: BUPH_00895.
3) L-2,4-Diaminobutanoate <=> L-Aspartate 4-semialdehyde. L-Glutamate + L-Aspartate 4-semialdehyde <=> 2-Oxoglutarate + L-2,4-Diaminobutanoate (R06977, EC 2.6.1.76). Catalysed by diaminobutyrate-2-oxoglutarate transaminase: ectB (BUPH_08460); L-2,4-diaminobutyrate transaminase: BUPH_00892, BUPH_01575.
4) L-Aspartate 4-semialdehyde <=> L-Aspartate. L-Aspartate 4-semialdehyde + NAD+ + H2O <=> L-Aspartate + NADH + H+ (R09805, EC 1.2.1.-). Catalysed by aspartate-semialdehyde dehydrogenase: BUPH_00893.

Reaction sequence 55:
1) 1,6-Anhydro-N-acetyl-beta-muramate <=> N-Acetylmuramic acid 6-phosphate. ATP + 1,6-Anhydro-N-acetyl-beta-muramate + H2O <=> ADP + N-Acetylmuramic acid 6-phosphate (R12755, EC 2.7.1.170). Catalysed by anhydro-N-acetylmuramic acid kinase: BUPH_03522.
2) N-Acetylmuramic acid 6-phosphate <=> N-Acetylmuramate. N-Acetylmuramic acid 6-phosphate + H2O <=> N-Acetylmuramate + Orthophosphate (R11785, EC 3.1.3.105). Catalysed by N-acetyl-D-muramate 6-phosphate phosphatase: BUPH_03215.
3) N-Acetylmuramate <=> N-Acetylmuramic acid alpha-1-phosphate. N-Acetylmuramate + ATP <=> N-Acetylmuramic acid alpha-1-phosphate + ADP (R11024, EC 2.7.1.221). Catalysed by N-acetylmuramate 1-kinase: BUPH_04276.
4) N-Acetylmuramic acid alpha-1-phosphate <=> UDP-N-acetylmuramate. N-Acetylmuramic acid alpha-1-phosphate + UTP <=> UDP-N-acetylmuramate + Diphosphate (R11025, EC 2.7.7.99). Catalysed by N-acetyl-alpha-D-muramate 1-phosphate uridylyltransferase: BUPH_04275.

Reaction sequence 56:
1) 3-Phospho-D-glycerate <=> 3-Phosphonooxypyruvate. 3-Phospho-D-glycerate + NAD+ <=> 3-Phosphonooxypyruvate + NADH + H+ (R01513, EC 1.1.1.95). Catalysed by D-3-phosphoglycerate dehydrogenase / 2-oxoglutarate reductase: BUPH_01007, BUPH_03950.
2) 3-Phosphonooxypyruvate <=> O-Phospho-L-serine. O-Phospho-L-serine + 2-Oxoglutarate <=> 3-Phosphonooxypyruvate + L-Glutamate (R04173, EC 2.6.1.52). Catalysed by phosphoserine aminotransferase: BUPH_03210, BUPH_05021.
3) O-Phospho-L-serine <=> L-Serine. O-Phospho-L-serine + H2O <=> L-Serine + Orthophosphate (R00582, EC 3.1.3.3). Catalysed by phosphoserine phosphatase: BUPH_02255.

Reaction sequence 57:
1) Chorismate <=> Prephenate (R01715, EC 5.4.99.5). Catalysed by chorismate mutase: BUPH_03274, BUPH_08456; chorismate mutase / prephenate dehydratase: BUPH_03209.
2) Prephenate <=> Phenylpyruvate. Prephenate <=> Phenylpyruvate + H2O + CO2 (R01373, EC 4.2.1.51, 4.2.1.91). Catalysed by cyclohexadienyl dehydratase: BUPH_03834; chorismate mutase / prephenate dehydratase: BUPH_03209.
3) Phenylpyruvate <=> L-Phenylalanine. L-Phenylalanine + 2-Oxoglutarate <=> Phenylpyruvate + L-Glutamate (R00694, EC 2.6.1.1, 2.6.1.57, 2.6.1.9). Catalysed by aspartate aminotransferase: BUPH_05104; histidinol-phosphate aminotransferase: BUPH_03208, BUPH_04195, BUPH_06288, BUPH_08306; aromatic-amino-acid transaminase: BUPH_00268, BUPH_01665.

Reaction sequence 58:
1) L-Glutamate <=> L-Glutamyl 5-phosphate. ATP + L-Glutamate <=> ADP + L-Glutamyl 5-phosphate (R00239, EC 2.7.2.11). Catalysed by glutamate 5-kinase: BUPH_03614.
2) L-Glutamyl 5-phosphate <=> L-Glutamate 5-semialdehyde. L-Glutamate 5-semialdehyde + Orthophosphate + NADP+ <=> L-Glutamyl 5-phosphate + NADPH + H+ (R03313, EC 1.2.1.41). Catalysed by glutamate-5-semialdehyde dehydrogenase: BUPH_03549.
3) L-Glutamate 5-semialdehyde <=> (S)-1-Pyrroline-5-carboxylate. L-Glutamate 5-semialdehyde <=> (S)-1-Pyrroline-5-carboxylate + H2O (R03314). Non-enzymatic.
4) (S)-1-Pyrroline-5-carboxylate <=> L-Proline. L-Proline + NADP+ <=> (S)-1-Pyrroline-5-carboxylate + NADPH + H+ (R01251, EC 1.5.1.2). Catalysed by pyrroline-5-carboxylate reductase: BUPH_04316.

Reaction sequence 59:
1) Choline <=> Betaine aldehyde. Choline + Acceptor <=> Betaine aldehyde + Reduced acceptor (R01025, EC 1.1.99.1). Catalysed by choline dehydrogenase: BUPH_00024.
2) Betaine aldehyde <=> Betaine. Betaine aldehyde + NAD+ + H2O <=> Betaine + NADH + 2 H+ (R02565, EC 1.2.1.8). Catalysed by betaine-aldehyde dehydrogenase: BUPH_00025. Alternatively: Betaine aldehyde + NADP+ + H2O <=> Betaine + NADPH + 2 H+ (R02566, EC 1.2.1.8). Catalysed by betaine-aldehyde dehydrogenase: BUPH_00025.

Reaction sequence 60:
1) Phosphatidate <=> CDP-diacylglycerol. CTP + Phosphatidate <=> Diphosphate + CDP-diacylglycerol (R01799, EC 2.7.7.41). Catalysed by phosphatidate cytidylyltransferase: BUPH_02729.
2) CDP-diacylglycerol <=> Phosphatidylserine. CDP-diacylglycerol + L-Serine <=> CMP + Phosphatidylserine (R01800, EC 2.7.8.8). Catalysed by CDP-diacylglycerol---serine O-phosphatidyltransferase: BUPH_05170.
3) Phosphatidylserine <=> Phosphatidylethanolamine. Phosphatidylserine <=> Phosphatidylethanolamine + CO2 (R02055, EC 4.1.1.65). Catalysed by phosphatidylserine decarboxylase: BUPH_05171, BUPH_05715.

Reaction sequence 61:
1) Carbamoyl phosphate + L-Ornithine <=> L-Citrulline. Carbamoyl phosphate + L-Ornithine <=> Orthophosphate + L-Citrulline (R01398, EC 2.1.3.3). Catalysed by ornithine carbamoyltransferase: BUPH_03383.
2) L-Citrulline + L-Aspartate <=> N-(L-Arginino)succinate. ATP + L-Citrulline + L-Aspartate <=> AMP + Diphosphate + N-(L-Arginino)succinate (R01954, EC 6.3.4.5). Catalysed by argininosuccinate synthase: BUPH_03384.
3) N-(L-Arginino)succinate <=> L-Arginine + Fumarate. N-(L-Arginino)succinate <=> Fumarate + L-Arginine (R01086, EC 4.3.2.1). Catalysed by argininosuccinate lyase: BUPH_05372.

Reaction sequence 62:
1) D-Fructose 6-phosphate <=> D-Mannose 6-phosphate. D-Mannose 6-phosphate <=> D-Fructose 6-phosphate (R00772, EC 5.3.1.8). Catalysed by mannose-1-phosphate guanylyltransferase / mannose-6-phosphate isomerase: BUPH_02176, BUPH_04404, BUPH_05637.
2) D-Mannose 6-phosphate <=> D-Mannose 1-phosphate (R01818, EC 5.4.2.8). Catalysed by phosphomannomutase / phosphoglucomutase: BUPH_05523.
3) D-Mannose 1-phosphate <=> GDP-mannose. GTP + D-Mannose 1-phosphate <=> Diphosphate + GDP-mannose (R00885, EC 2.7.7.13). Catalysed by mannose-1-phosphate guanylyltransferase / mannose-6-phosphate isomerase: BUPH_02176, BUPH_04404, BUPH_05637.

Reaction sequence 63:
1) GDP-mannose <=> GDP-4-dehydro-6-deoxy-D-mannose. GDP-mannose <=> GDP-4-dehydro-6-deoxy-D-mannose + H2O (R00888, EC 4.2.1.47). Catalysed by GDPmannose 4,6-dehydratase: BUPH_02165, BUPH_04408.
2) GDP-4-dehydro-6-deoxy-D-mannose <=> GDP-6-deoxy-D-talose. GDP-6-deoxy-D-talose + NAD+ <=> GDP-4-dehydro-6-deoxy-D-mannose + NADH + H+ (R03396, EC 1.1.1.135). Catalysed by GDP-6-deoxy-D-talose 4-dehydrogenase: BUPH_04545. Alternatively: GDP-6-deoxy-D-talose + NADP+ <=> GDP-4-dehydro-6-deoxy-D-mannose + NADPH + H+ (R03398, EC 1.1.1.135). Catalysed by GDP-6-deoxy-D-talose 4-dehydrogenase: BUPH_04545.

Reaction sequence 64:
1) L-Serine <=> O-Acetyl-L-serine. L-Serine + Acetyl-CoA <=> O-Acetyl-L-serine + CoA (R00586, EC 2.3.1.30). Catalysed by serine O-acetyltransferase: BUPH_00915, BUPH_02803.
2) O-Acetyl-L-serine + Hydrogen sulfide <=> L-Cysteine. O-Acetyl-L-serine + Hydrogen sulfide <=> L-Cysteine + Acetate (R00897, EC 2.5.1.47). Catalysed by cysteine synthase: BUPH_05346.

Reaction sequence 65:
1) L-Glutamate <=> gamma-L-Glutamyl-L-cysteine. ATP + L-Glutamate + L-Cysteine <=> ADP + Orthophosphate + gamma-L-Glutamyl-L-cysteine (R00894, EC 6.3.2.2). Catalysed by glutamate---cysteine ligase: BUPH_03895, BUPH_04148; glutamate---cysteine ligase / carboxylate-amine ligase: BUPH_03872.
2) gamma-L-Glutamyl-L-cysteine <=> Glutathione. ATP + gamma-L-Glutamyl-L-cysteine + Glycine <=> ADP + Orthophosphate + Glutathione (R00497, EC 6.3.2.3). Catalysed by glutathione synthase: BUPH_04149.

Reaction sequence 66:
1) Acetyl-CoA <=> Acetyl phosphate. Acetyl-CoA + Orthophosphate <=> CoA + Acetyl phosphate (R00230, EC 2.3.1.8). Catalysed by phosphate acetyltransferase: BUPH_00044.
2) Acetyl phosphate <=> Acetate. ATP + Acetate <=> ADP + Acetyl phosphate (R00315, EC 2.7.2.1). Catalysed by acetate kinase: BUPH_00197.

Reaction sequence 67:
1) Salicylate <=> 2,5-Dihydroxybenzoate. Salicylate + NADH + Oxygen + H+ <=> 2,5-Dihydroxybenzoate + NAD+ + H2O (R07709, EC 1.14.13.172). Catalysed by naphthalene 1,2-dioxygenase ferredoxin component: BUPH_04468; naphthalene 1,2-dioxygenase ferredoxin reductase component: BUPH_04465; salicylate 5-hydroxylase large subunit: BUPH_04466; salicylate 5-hydroxylase small subunit: BUPH_04467. Alternatively: Salicylate + NADPH + Oxygen + H+ <=> 2,5-Dihydroxybenzoate + NADP+ + H2O (R07710, EC 1.14.13.172). Catalysed by naphthalene 1,2-dioxygenase ferredoxin component: BUPH_04468; naphthalene 1,2-dioxygenase ferredoxin reductase component: BUPH_04465; salicylate 5-hydroxylase large subunit: BUPH_04466; salicylate 5-hydroxylase small subunit: BUPH_04467.

Reaction sequence 68:
1) L-Proline <=> (S)-1-Pyrroline-5-carboxylate. L-Proline + Quinone <=> (S)-1-Pyrroline-5-carboxylate + Hydroquinone (R01253, EC 1.5.5.2). Catalysed by RHH-type transcriptional regulator, proline utilization regulon repressor / proline dehydrogenase / delta 1-pyrroline-5-carboxylate dehydrogenase: BUPH_03831.
2) (S)-1-Pyrroline-5-carboxylate <=> L-Glutamate 5-semialdehyde. L-Glutamate 5-semialdehyde <=> (S)-1-Pyrroline-5-carboxylate + H2O (R03314). Non-enzymatic.
3) L-Glutamate 5-semialdehyde <=> L-Glutamate. L-Glutamate 5-semialdehyde + NADP+ + H2O <=> L-Glutamate + NADPH + H+ (R13148, EC 1.2.1.88). Catalysed by RHH-type transcriptional regulator, proline utilization regulon repressor / proline dehydrogenase / delta 1-pyrroline-5-carboxylate dehydrogenase: BUPH_03831.

Reaction sequence 69 (genes listed for only part of it):
1) Uroporphyrinogen III <=> Precorrin 2. 2 S-Adenosyl-L-methionine + Uroporphyrinogen III <=> 2 S-Adenosyl-L-homocysteine + Precorrin 2 (R03194, EC 2.1.1.107). Catalysed by uroporphyrin-III C-methyltransferase: BUPH_02153, BUPH_05446, BUPH_05991; uroporphyrinogen III methyltransferase / synthase: BUPH_05367.
2) Precorrin 2 <=> Sirohydrochlorin. Reaction R03947. No gene is listed for this step.
3) Sirohydrochlorin <=> Cobalt-sirohydrochlorin. Sirohydrochlorin + Cobalt ion <=> Cobalt-sirohydrochlorin + 2 H+ (R05807, EC 4.99.1.3). Catalysed by sirohydrochlorin cobaltochelatase: BUPH_05445.
4) Cobalt-sirohydrochlorin <=> Cobalt-factor III. Cobalt-sirohydrochlorin + S-Adenosyl-L-methionine <=> Cobalt-factor III + S-Adenosyl-L-homocysteine (R05808, EC 2.1.1.151). Catalysed by precorrin-2/cobalt-factor-2 C20-methyltransferase: BUPH_00259.
5) Cobalt-factor III <=> Cobalt-precorrin 4. S-Adenosyl-L-methionine + Cobalt-factor III + Reduced acceptor <=> S-Adenosyl-L-homocysteine + Cobalt-precorrin 4 + Acceptor (R11580, EC 2.1.1.272). Catalysed by cobalt-precorrin 5A hydrolase / cobalt-factor III methyltransferase / precorrin-3B C17-methyltransferase: BUPH_00260.
6) Cobalt-precorrin 4 <=> Cobalt-precorrin 5A. Cobalt-precorrin 4 + S-Adenosyl-L-methionine <=> Cobalt-precorrin 5A + S-Adenosyl-L-homocysteine (R05810, EC 2.1.1.271). Catalysed by precorrin-4/cobalt-precorrin-4 C11-methyltransferase: BUPH_00253.
7) Cobalt-precorrin 5A <=> Cobalt-precorrin 5B. Cobalt-precorrin 5A + H2O <=> Cobalt-precorrin 5B + Acetaldehyde (R07772, EC 3.7.1.12). Catalysed by cobalt-precorrin 5A hydrolase: BUPH_05992; cobalt-precorrin 5A hydrolase / cobalt-factor III methyltransferase / precorrin-3B C17-methyltransferase: BUPH_00260.
8) Cobalt-precorrin 5B <=> Cobalt-precorrin 6. Cobalt-precorrin 5B + S-Adenosyl-L-methionine <=> Cobalt-precorrin 6 + S-Adenosyl-L-homocysteine (R07773, EC 2.1.1.195). Catalysed by cobalt-precorrin-5B (C1)-methyltransferase: BUPH_00255.
9) Cobalt-precorrin 6 <=> Cobalt-dihydro-precorrin 6. Cobalt-precorrin 6 + NADH + H+ <=> Cobalt-dihydro-precorrin 6 + NAD+ (R05812, EC 1.3.1.106). Catalysed by precorrin-6A/cobalt-precorrin-6A reductase: BUPH_00254.
10) Cobalt-dihydro-precorrin 6 <=> Cobalt-precorrin 7. Cobalt-dihydro-precorrin 6 + S-Adenosyl-L-methionine <=> Cobalt-precorrin 7 + S-Adenosyl-L-homocysteine + CO2 (R07774, EC 2.1.1.196). Catalysed by precorrin-6B C5,15-methyltransferase / cobalt-precorrin-6B C5,C15-methyltransferase: BUPH_00256.
11) Cobalt-precorrin 7 <=> Cobalt-precorrin 8. Cobalt-precorrin 7 + S-Adenosyl-L-methionine <=> Cobalt-precorrin 8 + S-Adenosyl-L-homocysteine (R07775, EC 2.1.1.289). Catalysed by precorrin-6B C5,15-methyltransferase / cobalt-precorrin-6B C5,C15-methyltransferase: BUPH_00256.
12) Cobalt-precorrin 8 <=> Cobyrinate (R05814, EC 5.4.99.60). Catalysed by precorrin-8X/cobalt-precorrin-8 methylmutase: BUPH_00258.
13) Cobyrinate <=> Cob(II)yrinate a,c diamide. Cobyrinate + 2 L-Glutamine + 2 ATP + 2 H2O <=> Cob(II)yrinate a,c diamide + 2 L-Glutamate + 2 ADP + 2 Orthophosphate (R05815, EC 6.3.5.11). Catalysed by cobyrinic acid a,c-diamide synthase: BUPH_05994.

Reaction sequence 70 (genes listed for only part of it):
1) Acetyl-CoA <=> Pyruvate. Reaction R01196 or R10866. No gene is listed for this step.
2) Pyruvate <=> Phosphoenolpyruvate. ATP + Pyruvate + H2O <=> AMP + Phosphoenolpyruvate + Orthophosphate (R00199, EC 2.7.9.2). Catalysed by pyruvate, water dikinase: BUPH_02717.
3) Phosphoenolpyruvate <=> Oxaloacetate. Orthophosphate + Oxaloacetate <=> H2O + Phosphoenolpyruvate + CO2 (R00345, EC 4.1.1.31). Catalysed by phosphoenolpyruvate carboxylase: BUPH_05369.
* Alternative to steps 2-3: Pyruvate <=> Oxaloacetate. ATP + Pyruvate + HCO3- <=> ADP + Orthophosphate + Oxaloacetate (R00344, EC 6.4.1.1). Catalysed by pyruvate carboxylase: BUPH_08182.
4) Oxaloacetate <=> (S)-Malate. Reaction R00342 (BUPH_01453), as in step 10 of reaction sequence 7.
5) (S)-Malate <=> Fumarate. Reaction R01082 (BUPH_01682, BUPH_03156), as in step 9 of reaction sequence 7.
6) Fumarate <=> Succinate. Reaction R02164 (BUPH_06764, BUPH_06765, BUPH_06768, BUPH_06769, BUPH_01455, BUPH_06772, BUPH_01456, BUPH_06771), as in step 8 of reaction sequence 7.
7) Succinate <=> Succinyl-CoA. Reaction R00405 (BUPH_03466, BUPH_03467), as in step 7 of reaction sequence 7.
8) Succinyl-CoA <=> 2-Oxoglutarate. Reaction R01197. No gene is listed for this step.
9) 2-Oxoglutarate <=> Isocitrate. Reaction R00267 (BUPH_01121, BUPH_03350), as in step 3 of reaction sequence 7.
10) Isocitrate <=> cis-Aconitate. Reaction R01900 (BUPH_01447, BUPH_04494), as in step 2 of reaction sequence 7.
11) cis-Aconitate <=> Citrate. Reaction R01325 (BUPH_01447, BUPH_04494), as in step 2 of reaction sequence 7.
12) Citrate <=> (3S)-Citryl-CoA. Reaction R01322. No gene is listed for this step.
13) (3S)-Citryl-CoA <=> Oxaloacetate + Acetyl-CoA. Reaction R00354. No gene is listed for this step.

Reaction sequence 71 (genes listed for only part of it):
1) D-Ribulose 1,5-bisphosphate <=> 2-Phosphoglycolate + 3-Phospho-D-glycerate. D-Ribulose 1,5-bisphosphate + Oxygen <=> 3-Phospho-D-glycerate + 2-Phosphoglycolate (R03140, EC 4.1.1.39). Catalysed by ribulose-bisphosphate carboxylase large chain: BUPH_00547; ribulose-bisphosphate carboxylase small chain: BUPH_00546.
2) 2-Phosphoglycolate <=> Glycolate. 2-Phosphoglycolate + H2O <=> Glycolate + Orthophosphate (R01334, EC 3.1.3.18). Catalysed by phosphoglycolate phosphatase: BUPH_00570, BUPH_03130, BUPH_06229.
3) Glycolate + Oxygen <=> Glyoxylate + Hydrogen peroxide (R00475, EC 1.1.3.15). Catalysed by glycolate dehydrogenase FAD-linked subunit: BUPH_04320; glycolate dehydrogenase FAD-binding subunit: BUPH_04319; glycolate dehydrogenase iron-sulfur subunit: BUPH_04318.
4) Hydrogen peroxide => Oxygen. 2 Hydrogen peroxide <=> Oxygen + 2 H2O (R00009, EC 1.11.1.6). Catalysed by catalase: BUPH_04313.
5) From the product of step 3: Glyoxylate + L-Glutamate <=> 2-Oxoglutarate + Glycine. Glycine + 2-Oxoglutarate <=> Glyoxylate + L-Glutamate (R00372, EC 2.6.1.44, 2.6.1.-). Catalysed by alanine-glyoxylate transaminase / serine-glyoxylate transaminase / serine-pyruvate transaminase: BUPH_01368; 2-aminoadipate transaminase: BUPH_05265, BUPH_08474.
* Alternative to step 5: Glyoxylate <=> Glycine. L-Alanine + Glyoxylate <=> Pyruvate + Glycine (R00369, EC 2.6.1.44, 2.6.1.-). Catalysed by alanine-glyoxylate transaminase / serine-glyoxylate transaminase / serine-pyruvate transaminase: BUPH_01368; 2-aminoadipate transaminase: BUPH_05265, BUPH_08474.
6) Glycine <=> L-Serine. Reaction R00945 (BUPH_00029, BUPH_04362), as in step 4 of reaction sequence 20.
7) L-Serine + Glyoxylate <=> Hydroxypyruvate + Glycine (R00588, EC 2.6.1.45). Catalysed by alanine-glyoxylate transaminase / serine-glyoxylate transaminase / serine-pyruvate transaminase: BUPH_01368.
8) Hydroxypyruvate <=> D-Glycerate. D-Glycerate + NAD+ <=> Hydroxypyruvate + NADH + H+ (R01388, EC 1.1.1.81). Catalysed by glyoxylate/hydroxypyruvate/2-ketogluconate reductase: BUPH_02021, BUPH_03138; glyoxylate/hydroxypyruvate reductase: BUPH_00979, BUPH_05938, ghrA (BUPH_06636). Alternatively: D-Glycerate + NADP+ <=> Hydroxypyruvate + NADPH + H+ (R01392, EC 1.1.1.79, 1.1.1.81). Catalysed by glyoxylate/hydroxypyruvate/2-ketogluconate reductase: BUPH_02021, BUPH_03138; glyoxylate/hydroxypyruvate reductase: BUPH_00979, BUPH_05938, ghrA.
9) D-Glycerate <=> 3-Phospho-D-glycerate. Reaction R01514. No gene is listed for this step.
10) From the product of step 7: Glycine <=> Ammonia. Reaction R01221 (BUPH_03826, BUPH_01908, BUPH_02878, BUPH_03824, BUPH_03825), as in step 4 of reaction sequence 46.

Reaction sequence 72 (genes listed for only part of it):
1) Uroporphyrinogen III <=> Precorrin 2. Reaction R03194 (BUPH_02153, BUPH_05446, BUPH_05991, BUPH_05367), as in step 1 of reaction sequence 69.
2) Precorrin 2 <=> Precorrin 3A. S-Adenosyl-L-methionine + Precorrin 2 <=> S-Adenosyl-L-homocysteine + Precorrin 3A + H+ (R03948, EC 2.1.1.130). Catalysed by precorrin-2/cobalt-factor-2 C20-methyltransferase: BUPH_00259.
3) Precorrin 3A <=> Precorrin 3B. Precorrin 3A + Oxygen + NADH + H+ <=> Precorrin 3B + NAD+ + H2O (R05217, EC 1.14.13.83). Catalysed by precorrin-3B synthase: BUPH_00257.
4) Precorrin 3B <=> Precorrin 4. S-Adenosyl-L-methionine + Precorrin 3B <=> S-Adenosyl-L-homocysteine + Precorrin 4 (R05180, EC 2.1.1.131). Catalysed by cobalt-precorrin 5A hydrolase / cobalt-factor III methyltransferase / precorrin-3B C17-methyltransferase: BUPH_00260.
5) Precorrin 4 <=> Precorrin 5. S-Adenosyl-L-methionine + Precorrin 4 <=> S-Adenosyl-L-homocysteine + Precorrin 5 (R05181, EC 2.1.1.133). Catalysed by precorrin-4/cobalt-precorrin-4 C11-methyltransferase: BUPH_00253.
6) Precorrin 5 <=> Precorrin 6X. Reaction R05219. No gene is listed for this step.
7) Precorrin 6X <=> Precorrin 6Y. Precorrin 6Y + NADP+ <=> Precorrin 6X + NADPH + H+ (R05150, EC 1.3.1.54). Catalysed by precorrin-6A/cobalt-precorrin-6A reductase: BUPH_00254.
8) Precorrin 6Y <=> Precorrin 8X. 2 S-Adenosyl-L-methionine + Precorrin 6Y <=> 2 S-Adenosyl-L-homocysteine + Precorrin 8X + CO2 (R05149, EC 2.1.1.132). Catalysed by precorrin-6B C5,15-methyltransferase / cobalt-precorrin-6B C5,C15-methyltransferase: BUPH_00256.
9) Precorrin 8X <=> Hydrogenobyrinate (R05177, EC 5.4.99.61). Catalysed by precorrin-8X/cobalt-precorrin-8 methylmutase: BUPH_00258.
10) Hydrogenobyrinate <=> Hydrogenobyrinate a,c diamide. Hydrogenobyrinate + 2 L-Glutamine + 2 ATP + 2 H2O <=> Hydrogenobyrinate a,c diamide + 2 Orthophosphate + 2 L-Glutamate + 2 ADP (R05224, EC 6.3.5.9). Catalysed by cobyrinic acid a,c-diamide synthase: BUPH_05994.
11) Hydrogenobyrinate a,c diamide <=> Cob(II)yrinate a,c diamide. Hydrogenobyrinate a,c diamide + Cobalt ion + ATP + H2O <=> Cob(II)yrinate a,c diamide + Orthophosphate + ADP + H+ (R05227, EC 6.6.1.2). Catalysed by cobaltochelatase CobN: BUPH_05989; cobaltochelatase CobS: BUPH_00231.

Reaction sequence 73 (genes listed for only part of it):
1) UDP-N-acetyl-alpha-D-glucosamine <=> UDP-3-O-(3-hydroxytetradecanoyl)-N-acetylglucosamine. (3R)-3-Hydroxytetradecanoyl-[acyl-carrier protein] + UDP-N-acetyl-alpha-D-glucosamine <=> Acyl-carrier protein + UDP-3-O-(3-hydroxytetradecanoyl)-N-acetylglucosamine (R04567, EC 2.3.1.129). Catalysed by UDP-N-acetylglucosamine acyltransferase: BUPH_02722.
2) UDP-3-O-(3-hydroxytetradecanoyl)-N-acetylglucosamine <=> UDP-3-O-(3-hydroxytetradecanoyl)-D-glucosamine. UDP-3-O-(3-hydroxytetradecanoyl)-N-acetylglucosamine + H2O <=> UDP-3-O-(3-hydroxytetradecanoyl)-D-glucosamine + Acetate (R04587, EC 3.5.1.108). Catalysed by UDP-3-O-[3-hydroxymyristoyl] N-acetylglucosamine deacetylase: lpxC (BUPH_03630).
3) UDP-3-O-(3-hydroxytetradecanoyl)-D-glucosamine <=> UDP-2,3-bis(3-hydroxytetradecanoyl)glucosamine. UDP-3-O-(3-hydroxytetradecanoyl)-D-glucosamine + (3R)-3-Hydroxytetradecanoyl-[acyl-carrier protein] <=> UDP-2,3-bis(3-hydroxytetradecanoyl)glucosamine + Acyl-carrier protein (R04550, EC 2.3.1.191). Catalysed by UDP-3-O-[3-hydroxymyristoyl] glucosamine N-acyltransferase: BUPH_02724.
4) UDP-2,3-bis(3-hydroxytetradecanoyl)glucosamine <=> Lipid X. UDP-2,3-bis(3-hydroxytetradecanoyl)glucosamine + H2O <=> UMP + Lipid X (R04549, EC 3.6.1.54). Catalysed by UDP-2,3-diacylglucosamine hydrolase: BUPH_02802.
5) UDP-2,3-bis(3-hydroxytetradecanoyl)glucosamine + Lipid X <=> Lipid A disaccharide. UDP-2,3-bis(3-hydroxytetradecanoyl)glucosamine + Lipid X <=> UDP + Lipid A disaccharide (R04606, EC 2.4.1.182). Catalysed by lipid-A-disaccharide synthase: BUPH_02721.
6) Lipid A disaccharide <=> 2,3,2'3'-Tetrakis(3-hydroxytetradecanoyl)-D-glucosaminyl-1,6-beta-D-glucosamine 1,4'-bisphosphate. ATP + Lipid A disaccharide <=> ADP + 2,3,2'3'-Tetrakis(3-hydroxytetradecanoyl)-D-glucosaminyl-1,6-beta-D-glucosamine 1,4'-bisphosphate (R04657, EC 2.7.1.130). Catalysed by tetraacyldisaccharide 4'-kinase: BUPH_03375.
7) 2,3,2'3'-Tetrakis(3-hydroxytetradecanoyl)-D-glucosaminyl-1,6-beta-D-glucosamine 1,4'-bisphosphate <=> 3-Deoxy-D-manno-octulosonyl-lipid IV(A). 2,3,2'3'-Tetrakis(3-hydroxytetradecanoyl)-D-glucosaminyl-1,6-beta-D-glucosamine 1,4'-bisphosphate + CMP-3-deoxy-D-manno-octulosonate <=> 3-Deoxy-D-manno-octulosonyl-lipid IV(A) + CMP (R04658, EC 2.4.99.12). Catalysed by 3-deoxy-D-manno-octulosonic-acid transferase: BUPH_05520.
8) 3-Deoxy-D-manno-octulosonyl-lipid IV(A) <=> KDO2-lipid IVA. 3-Deoxy-D-manno-octulosonyl-lipid IV(A) + CMP-3-deoxy-D-manno-octulosonate <=> KDO2-lipid IVA + CMP (R05074, EC 2.4.99.13). Catalysed by 3-deoxy-D-manno-octulosonic-acid transferase: BUPH_05520.
9) KDO2-lipid IVA <=> Lauroyl-KDO2-lipid IV(A). Dodecanoyl-[acyl-carrier protein] + KDO2-lipid IVA <=> Lauroyl-KDO2-lipid IV(A) + Acyl-carrier protein (R05146, EC 2.3.1.241). Catalysed by Kdo2-lipid IVA lauroyltransferase/acyltransferase: BUPH_03997.
10) Lauroyl-KDO2-lipid IV(A) <=> KDO2-lipid A. Reaction R05075. No gene is listed for this step.

Reaction sequence 74 (genes listed for only part of it):
1) Catechol <=> 2-Hydroxymuconate semialdehyde. Reaction R00816. No gene is listed for this step.
2) 2-Hydroxymuconate semialdehyde <=> 2-Hydroxymuconate. 2-Hydroxymuconate semialdehyde + NAD+ + H2O <=> 2-Hydroxymuconate + NADH + H+ (R02762, EC 1.2.1.85). Catalysed by aminomuconate-semialdehyde/2-hydroxymuconate-6-semialdehyde dehydrogenase: BUPH_00408.
3) 2-Hydroxymuconate <=> gamma-Oxalocrotonate (R03966, EC 5.3.2.6). Catalysed by 4-oxalocrotonate tautomerase: BUPH_00842, BUPH_05361.
4) gamma-Oxalocrotonate <=> 2-Hydroxy-2,4-pentadienoate. gamma-Oxalocrotonate <=> 2-Hydroxy-2,4-pentadienoate + CO2 (R02602, EC 4.1.1.77). Catalysed by 2-oxo-3-hexenedioate decarboxylase: BUPH_05359.
5) 2-Hydroxy-2,4-pentadienoate <=> 4-Hydroxy-2-oxopentanoate. 2-Hydroxy-2,4-pentadienoate + H2O <=> 4-Hydroxy-2-oxopentanoate (R02601, EC 4.2.1.80). Catalysed by 2-keto-4-pentenoate hydratase: BUPH_01370, BUPH_02038, BUPH_05360.
6) 4-Hydroxy-2-oxopentanoate <=> Pyruvate + Acetaldehyde. Acetaldehyde + Pyruvate <=> 4-Hydroxy-2-oxopentanoate (R00750, EC 4.1.3.39). Catalysed by 4-hydroxy 2-oxovalerate aldolase: BUPH_04925, BUPH_05357, BUPH_08191.
7) Acetaldehyde <=> Acetyl-CoA. Acetaldehyde + CoA + NAD+ <=> Acetyl-CoA + NADH + H+ (R00228, EC 1.2.1.10). Catalysed by acetaldehyde dehydrogenase: BUPH_00406, BUPH_05358, BUPH_08387.
8) New starting compound: 4-Methylcatechol <=> 2-Hydroxy-5-methyl-cis,cis-muconic semialdehyde. Reaction R05295. No gene is listed for this step.

The pathway described above: Metabolic pathways - Paraburkholderia phenoliruptrix
KEGG pathway bpx01100
